One subsystem of minNW_allOutput (diCenzo-GC/Tn-Core), a genome-scale metabolic model of an organism or community that the file does not name: 9 reactions.
The model file names no subsystems; reactions are grouped by the subsystem or pathway that their identifiers have in BiGG, VMH, KEGG or MetaCyc, so a group may be only a fragment of its pathway.

- 2-Oxoglutarate + L-Tyrosine <=> L-Glutamate + p-hydroxyphenylpyruvate in the cytosol. L-Tyrosine:2-oxoglutarate aminotransferase (EC 2.6.1.1, 2.6.1.5, 2.6.1.57), no gene assigned.
- S-Adenosyl-L-methionine + 2-Octaprenyl-6-methoxy-1,4-benzoquinone => H+ + S-Adenosyl-homocysteine + 2-Octaprenyl-3-methyl-6-methoxy-1,4-benzoquinone in the cytosol. rxn03397_c0 (EC 2.1.1.201), no gene assigned.
- NADPH + O2 + 2-Octaprenyl-3-methyl-6-methoxy-1,4-benzoquinone => H2O + NADP + 2-Octaprenyl-3-methyl-5-hydroxy-6-methoxy-1,4-benzoquinone in the cytosol. 2-Octaprenyl-3-methyl-6-methoxy-1,4-benzoquinone ,NADPH2:oxygen (EC 1.14.13.-), no gene assigned.
- S-Adenosyl-L-methionine + 2-Octaprenyl-3-methyl-5-hydroxy-6-methoxy-1,4-benzoquinone => Ubiquinone-8 + S-Adenosyl-homocysteine in the cytosol. 3-demethylubiquinone-9 3-o-methyltransferase (EC 2.1.1.64), no gene assigned.
- Chorismate => Pyruvate + 4-Hydroxybenzoate in the cytosol. chorismate pyruvate-lyase (4-hydroxybenzoate-forming) (EC 4.1.3.40), no gene assigned.
- 4-Hydroxybenzoate + Farnesylfarnesylgeraniol => PPi + 3-Octaprenyl-4-hydroxybenzoate in the cytosol. Hydroxybenzoate octaprenyltransferase (EC 2.5.1.-, 2.5.1.39), no gene assigned.
- H+ + 3-Octaprenyl-4-hydroxybenzoate => CO2 + 2-Octaprenylphenol in the cytosol. Octaprenyl-hydroxybenzoate decarboxylase (EC 4.1.1.-), no gene assigned.
- H+ + NADPH + O2 + 2-Octaprenylphenol => H2O + NADP + 2-Octaprenyl-6-hydroxyphenol in the cytosol. rxn03394 (EC 1.14.13.-), no gene assigned.
- S-Adenosyl-L-methionine + 2-Octaprenyl-6-hydroxyphenol => H+ + S-Adenosyl-homocysteine + 2-Octaprenyl-6-methoxyphenol in the cytosol. 2-octaprenyl-6-hydroxyphenol methylase (EC 2.1.1.222), no gene assigned.

Subsystem: Ubiquinone and other terpenoid-quinone biosynthesis